One subsystem of Gut microbiome atlas model msp_0193, a genome-scale metabolic model of [Clostridium] scindens 1 (metagenomic species pangenome msp_0193): 12 reactions.
The model file names no subsystems; reactions are grouped by the subsystem or pathway that their identifiers have in BiGG, VMH, KEGG or MetaCyc, so a group may be only a fragment of its pathway.

reaction | equation | compartment | EC | gene rule | PMID
rxn03644 | D-arabino-6-Phospho-hex-3-ulose ⇌ D-fructose-6-phosphate | cytosol | 5.-.-.- | - | -
ATP:D-fructose-6-phosphate 1-phosphotransferase | ATP + D-fructose-6-phosphate → ADP + D-fructose-1,6-bisphosphate | cytosol | 2.7.1.11 | - | -
D-Fructose-1,6-bisphosphate 1-phosphohydrolase | H2O + D-fructose-1,6-bisphosphate → Phosphate + H+ + D-fructose-6-phosphate | cytosol | 3.1.3.11 | - | -
D-Fructose-1,6-bisphosphate D-glyceraldehyde-3-phosphate-lyase | D-fructose-1,6-bisphosphate ⇌ Glycerone-phosphate + Glyceraldehyde3-phosphate | cytosol | 4.1.2.13 | - | -
S-(hydroxymethyl)glutathione dehydrogenase | NAD + S-(Hydroxymethyl)glutathione → NADH + H+ + S-Formylglutathione | cytosol | 1.1.1.284 | - | -
S-Formylglutathione hydrolase | H2O + S-Formylglutathione → GSH + Formate + H+ | cytosol | 3.1.2.12 | - | -
Formate:NADP+ oxidoreductase | NADP + Formate → NADPH + CO2 | cytosol | 1.2.1.43 | - | -
rxn07849 | H2O + Formylmethanofuran ⇌ Formate + Methanofuran | cytosol | 1.2.99.5 | - | -
Hydrogen:(acceptor) oxidoreductase | Coenzyme F420 + H2 → Reduced coenzyme F420 | cytosol | 1.12.98.1 | - | -
carbon-monoxide,water:ferredoxin oxidoreductase | H2O + CO + Oxidizedferredoxin ⇌ CO2 + 3 H+ + Reducedferredoxin | cytosol | 1.2.7.4 | - | -
rxn11858 | H2O + Acetyl-CoA + 2-Oxoadipate → CoA + H+ + (R)-(homo)2citrate | cytosol | 4.1.3.- | - | -
rxn11859 | H2O + Acetyl-CoA + 2-Oxopimelate → CoA + H+ + (R)-(homo)3citrate | cytosol | 4.1.3.- | - | -

Subsystem: Methane metabolism